Carbon metabolism - Niabella yanshanensis
KEGG pathway nyn01200
Organism: Niabella yanshanensis (Prokaryotes > Bacteria > Bacteroidota > Niabella)
Derived from the reference map by orthology, which does not show that the pathway is active here.
Class: Pathway map

Carbon metabolism is the most basic aspect of life. This map presents an overall view of central carbon metabolism, where the number of carbons is shown for each compound denoted by a circle, excluding a cofactor (CoA, CoM, THF, or THMPT) that is replaced by an asterisk. The map contains carbon utilization pathways of glycolysis (map00010), pentose phosphate pathway (map00030), and citrate cycle (map00020), and six known carbon fixation pathways (map00710 and map00720) as well as some pathways of methane metabolism (map00680). The six carbon fixation pathways are: (1) reductive pentose phosphate cycle (Calvin cycle) in plants and cyanobacteria that perform oxygenic photosynthesis, (2) reductive citrate cycle in photosynthetic green sulfur bacteria and some chemolithoautotrophs, (3) 3-hydroxypropionate bi-cycle in photosynthetic green nonsulfur bacteria, two variants of 4-hydroxybutyrate pathways in Crenarchaeota called (4) hydroxypropionate-hydroxybutyrate cycle and (5) dicarboxylate-hydroxybutyrate cycle, and (6) reductive acetyl-CoA pathway in methanogenic bacteria.

## Pentose phosphate pathway (Pentose phosphate cycle) (module M00004, complete in this genome)
1) beta-D-Glucose 6-phosphate => D-Glucono-1,5-lactone 6-phosphate. beta-D-Glucose 6-phosphate + NADP+ <=> D-Glucono-1,5-lactone 6-phosphate + NADPH + H+ (R02736, EC 1.1.1.363, 1.1.1.49). Catalysed by glucose-6-phosphate 1-dehydrogenase: zwf (U0035_11380), zwf (U0035_12335). Alternatively: beta-D-Glucose 6-phosphate + NAD+ <=> D-Glucono-1,5-lactone 6-phosphate + NADH + H+ (R10907, EC 1.1.1.363). Catalysed by glucose-6-phosphate 1-dehydrogenase: zwf.
2) D-Glucono-1,5-lactone 6-phosphate => 6-Phospho-D-gluconate. D-Glucono-1,5-lactone 6-phosphate + H2O <=> 6-Phospho-D-gluconate (R02035, EC 3.1.1.31). Catalysed by 6-phosphogluconolactonase: pgl (U0035_11385); 6-phosphogluconolactonase: U0035_04170.
3) 6-Phospho-D-gluconate => D-Ribulose 5-phosphate. 6-Phospho-D-gluconate + NADP+ <=> D-Ribulose 5-phosphate + CO2 + NADPH + H+ (R01528, EC 1.1.1.44). Catalysed by 6-phosphogluconate dehydrogenase: gndA (U0035_11375), gnd (U0035_12365). Alternatively: 6-Phospho-D-gluconate + NAD+ <=> D-Ribulose 5-phosphate + CO2 + NADH + H+ (R10221, EC 1.1.1.343). Catalysed by 6-phosphogluconate dehydrogenase: gndA, gnd.
4) D-Ribulose 5-phosphate <=> D-Xylulose 5-phosphate (R01529, EC 5.1.3.1). Catalysed by ribulose-phosphate 3-epimerase: rpe (U0035_17455).
5) From the product of step 3: D-Ribulose 5-phosphate <=> D-Ribose 5-phosphate. D-Ribose 5-phosphate <=> D-Ribulose 5-phosphate (R01056, EC 5.3.1.6). Catalysed by ribose 5-phosphate isomerase A: rpiA (U0035_09995); ribose 5-phosphate isomerase B: rpiB (U0035_13575).
6) D-Ribose 5-phosphate + D-Xylulose 5-phosphate <=> Sedoheptulose 7-phosphate + D-Glyceraldehyde 3-phosphate. Sedoheptulose 7-phosphate + D-Glyceraldehyde 3-phosphate <=> D-Ribose 5-phosphate + D-Xylulose 5-phosphate (R01641, EC 2.2.1.1). Catalysed by transketolase: U0035_00930, U0035_00935, U0035_03625, U0035_03630, U0035_09955, U0035_16960.
7) Sedoheptulose 7-phosphate + D-Glyceraldehyde 3-phosphate <=> D-Erythrose 4-phosphate + D-Fructose 6-phosphate (R08575, EC 2.2.1.2). Catalysed by transaldolase: fsa (U0035_10370).
8) D-Erythrose 4-phosphate + D-Xylulose 5-phosphate <=> D-Fructose 6-phosphate + D-Glyceraldehyde 3-phosphate. D-Fructose 6-phosphate + D-Glyceraldehyde 3-phosphate <=> D-Erythrose 4-phosphate + D-Xylulose 5-phosphate (R01067, EC 2.2.1.1). Catalysed by transketolase: U0035_00930, U0035_00935, U0035_03625, U0035_03630, U0035_09955, U0035_16960.
9) D-Fructose 6-phosphate <=> alpha-D-Glucose 6-phosphate. alpha-D-Glucose 6-phosphate <=> D-Fructose 6-phosphate (R13199, EC 5.3.1.9). Catalysed by glucose-6-phosphate isomerase: pgi (U0035_20160).
10) alpha-D-Glucose 6-phosphate <=> beta-D-Glucose 6-phosphate (R02739, EC 5.3.1.9). Catalysed by glucose-6-phosphate isomerase: pgi.

## Glycolysis (Embden-Meyerhof pathway), glucose => pyruvate (module M00001, complete in this genome)
1) alpha-D-Glucose => alpha-D-Glucose 6-phosphate. ATP + alpha-D-Glucose <=> ADP + alpha-D-Glucose 6-phosphate (R01786, EC 2.7.1.2). Catalysed by glucokinase: U0035_21590. Alternatively: Polyphosphate + alpha-D-Glucose <=> Polyphosphate + alpha-D-Glucose 6-phosphate (R02189, EC 2.7.1.63). Catalysed by polyphosphate glucokinase: U0035_22455.
2) alpha-D-Glucose 6-phosphate <=> D-Fructose 6-phosphate. Reaction R13199 (pgi), as in step 9 of module M00004.
3) D-Fructose 6-phosphate => D-Fructose 1,6-bisphosphate. ATP + D-Fructose 6-phosphate <=> ADP + D-Fructose 1,6-bisphosphate (R00756, EC 2.7.1.11). Catalysed by ATP-dependent phosphofructokinase / diphosphate-dependent phosphofructokinase: U0035_06245.
4) D-Fructose 1,6-bisphosphate <=> Glycerone phosphate + D-Glyceraldehyde 3-phosphate (R01068, EC 4.1.2.13). Catalysed by fructose-bisphosphate aldolase, class II: fbaA (U0035_04935).
5) Glycerone phosphate <=> D-Glyceraldehyde 3-phosphate. D-Glyceraldehyde 3-phosphate <=> Glycerone phosphate (R01015, EC 5.3.1.1). Catalysed by triosephosphate isomerase (TIM): tpiA (U0035_20185).
6) D-Glyceraldehyde 3-phosphate <=> 3-Phospho-D-glyceroyl phosphate. D-Glyceraldehyde 3-phosphate + Orthophosphate + NAD+ <=> 3-Phospho-D-glyceroyl phosphate + NADH + H+ (R01061, EC 1.2.1.12). Catalysed by glyceraldehyde 3-phosphate dehydrogenase (phosphorylating): gap (U0035_04245).
7) 3-Phospho-D-glyceroyl phosphate <=> 3-Phospho-D-glycerate. ATP + 3-Phospho-D-glycerate <=> ADP + 3-Phospho-D-glyceroyl phosphate (R01512, EC 2.7.2.3). Catalysed by phosphoglycerate kinase: U0035_04240.
8) 3-Phospho-D-glycerate <=> 2-Phospho-D-glycerate. 2-Phospho-D-glycerate <=> 3-Phospho-D-glycerate (R01518, EC 5.4.2.12). Catalysed by 2,3-bisphosphoglycerate-independent phosphoglycerate mutase: gpmI (U0035_09570).
9) 2-Phospho-D-glycerate <=> Phosphoenolpyruvate. 2-Phospho-D-glycerate <=> Phosphoenolpyruvate + H2O (R00658, EC 4.2.1.11). Catalysed by enolase 1/2/3: eno (U0035_03930).
10) Phosphoenolpyruvate => Pyruvate. ATP + Pyruvate <=> ADP + Phosphoenolpyruvate (R00200, EC 2.7.1.40). Catalysed by pyruvate kinase: pyk (U0035_06250).

## Citrate cycle (TCA cycle, Krebs cycle) (module M00009, complete in this genome)
1) Acetyl-CoA + Oxaloacetate <=> Citrate. Citrate + CoA <=> Acetyl-CoA + H2O + Oxaloacetate (R00351, EC 2.3.3.1, 2.3.3.5). Catalysed by citrate synthase: U0035_07160; 2-methylcitrate synthase: prpC (U0035_08175).
2) Citrate => Isocitrate. Citrate <=> cis-Aconitate + H2O (R01325, EC 4.2.1.3). Catalysed by aconitate hydratase: U0035_04820; aconitate hydratase 2 / 2-methylisocitrate dehydratase: U0035_04825. Then: Isocitrate <=> cis-Aconitate + H2O (R01900, EC 4.2.1.3). Catalysed by aconitate hydratase: U0035_04820; aconitate hydratase 2 / 2-methylisocitrate dehydratase: U0035_04825. Alternatively: Citrate <=> Isocitrate (R01324, EC 4.2.1.3). Catalysed by aconitate hydratase: U0035_04820; aconitate hydratase 2 / 2-methylisocitrate dehydratase: U0035_04825.
3) Isocitrate => 2-Oxoglutarate. Isocitrate + NADP+ <=> Oxalosuccinate + NADPH + H+ (R01899, EC 1.1.1.42). Catalysed by isocitrate dehydrogenase: U0035_00595. Then: Oxalosuccinate <=> 2-Oxoglutarate + CO2 (R00268, EC 1.1.1.42). Catalysed by isocitrate dehydrogenase: U0035_00595. Alternatively: Isocitrate + NADP+ <=> 2-Oxoglutarate + CO2 + NADPH + H+ (R00267, EC 1.1.1.42). Catalysed by isocitrate dehydrogenase: U0035_00595.
4) 2-Oxoglutarate + Enzyme N6-(lipoyl)lysine => [Dihydrolipoyllysine-residue succinyltransferase] S-succinyldihydrolipoyllysine. 2-Oxoglutarate + Thiamin diphosphate <=> 3-Carboxy-1-hydroxypropyl-ThPP + CO2 (R00621, EC 1.2.4.2). Catalysed by 2-oxoglutarate dehydrogenase E1 component: U0035_07945. Then: 3-Carboxy-1-hydroxypropyl-ThPP + Enzyme N6-(lipoyl)lysine <=> [Dihydrolipoyllysine-residue succinyltransferase] S-succinyldihydrolipoyllysine + Thiamin diphosphate (R03316, EC 1.2.4.2). Catalysed by 2-oxoglutarate dehydrogenase E1 component: U0035_07945. Alternatively: 2-Oxoglutarate + Enzyme N6-(lipoyl)lysine <=> [Dihydrolipoyllysine-residue succinyltransferase] S-succinyldihydrolipoyllysine + CO2 (R01700, EC 1.2.4.2). Catalysed by 2-oxoglutarate dehydrogenase E1 component: U0035_07945.
5) [Dihydrolipoyllysine-residue succinyltransferase] S-succinyldihydrolipoyllysine => Succinyl-CoA + Enzyme N6-(dihydrolipoyl)lysine. Succinyl-CoA + Enzyme N6-(dihydrolipoyl)lysine <=> CoA + [Dihydrolipoyllysine-residue succinyltransferase] S-succinyldihydrolipoyllysine (R02570, EC 2.3.1.61). Catalysed by 2-oxoglutarate dehydrogenase E2 component (dihydrolipoamide succinyltransferase): odhB (U0035_07935), U0035_09240.
6) Enzyme N6-(dihydrolipoyl)lysine => Enzyme N6-(lipoyl)lysine. Enzyme N6-(dihydrolipoyl)lysine + NAD+ <=> Enzyme N6-(lipoyl)lysine + NADH + H+ (R07618, EC 1.8.1.4). Catalysed by dihydrolipoyl dehydrogenase: lpdA (U0035_05010).
- Alternative to steps 4-5: 2-Oxoglutarate <=> Succinyl-CoA. 2 Reduced ferredoxin + Succinyl-CoA + CO2 + 2 H+ <=> 2 Oxidized ferredoxin + 2-Oxoglutarate + CoA (R01197, EC 1.2.7.11, 1.2.7.3). Catalysed by 2-oxoglutarate/2-oxoacid ferredoxin oxidoreductase subunit alpha: U0035_11640; 2-oxoglutarate/2-oxoacid ferredoxin oxidoreductase subunit beta: U0035_11310.
7) Succinyl-CoA <=> Succinate. ATP + Succinate + CoA <=> ADP + Orthophosphate + Succinyl-CoA (R00405, EC 6.2.1.5). Catalysed by succinyl-CoA synthetase alpha subunit: sucD (U0035_08150); succinyl-CoA synthetase beta subunit: sucC (U0035_19015).
8) Succinate <=> Fumarate. Quinone + Succinate <=> Hydroquinone + Fumarate (R02164, EC 1.3.5.1). Catalysed by succinate dehydrogenase flavoprotein subunit: U0035_08995; succinate dehydrogenase iron-sulfur subunit: U0035_08985; succinate dehydrogenase cytochrome b subunit: U0035_09000.
9) Fumarate <=> (S)-Malate. (S)-Malate <=> Fumarate + H2O (R01082, EC 4.2.1.2). Catalysed by fumarate hydratase, class II: fumC (U0035_10210).
10) (S)-Malate => Oxaloacetate. (S)-Malate + NAD+ <=> Oxaloacetate + NADH + H+ (R00342, EC 1.1.1.37). Catalysed by malate dehydrogenase: mdh (U0035_16590). Alternatively: (S)-Malate + Quinone <=> Oxaloacetate + Hydroquinone (R00361, EC 1.1.5.4). Catalysed by malate dehydrogenase (quinone): mqo (U0035_17615).

## Methylcitrate cycle (module M00982, complete in this genome)
1) Oxaloacetate + Propanoyl-CoA <=> 2-Methylcitrate. 2-Methylcitrate + CoA <=> Propanoyl-CoA + Oxaloacetate + H2O (R00931, EC 2.3.3.5). Catalysed by 2-methylcitrate synthase: prpC.
2) 2-Methylcitrate => 2-Methyl-trans-aconitate. Reaction R11263. No gene is listed for this step.
3) 2-Methyl-trans-aconitate => (Z)-But-2-ene-1,2,3-tricarboxylate. Reaction R11264. No gene is listed for this step.
- Alternative to steps 2-3: 2-Methylcitrate => (Z)-But-2-ene-1,2,3-tricarboxylate. 2-Methylcitrate <=> (Z)-But-2-ene-1,2,3-tricarboxylate + H2O (R04424, EC 4.2.1.79). Catalysed by 2-methylcitrate dehydratase: U0035_08170.
4) (Z)-But-2-ene-1,2,3-tricarboxylate <=> (2S,3R)-3-Hydroxybutane-1,2,3-tricarboxylate. (2S,3R)-3-Hydroxybutane-1,2,3-tricarboxylate <=> (Z)-But-2-ene-1,2,3-tricarboxylate + H2O (R04425, EC 4.2.1.99). Catalysed by aconitate hydratase 2 / 2-methylisocitrate dehydratase: U0035_04825.
5) (2S,3R)-3-Hydroxybutane-1,2,3-tricarboxylate <=> Succinate. (2S,3R)-3-Hydroxybutane-1,2,3-tricarboxylate <=> Pyruvate + Succinate (R00409, EC 4.1.3.30). Catalysed by methylisocitrate lyase: prpB (U0035_08180).
6) Succinate <=> Fumarate. Reaction R02164 (U0035_08995, U0035_08985, U0035_09000), as in step 8 of module M00009.
7) Fumarate <=> (S)-Malate. Reaction R01082 (fumC), as in step 9 of module M00009.
8) (S)-Malate => Oxaloacetate. Reaction R00342 (mdh), as in step 10 of module M00009. Alternatively: Reaction R00361 (mqo), as in step 10 of module M00009.

## Glycine cleavage system (module M00621, complete in this genome)
1) Glycine + Lipoylprotein <=> [Protein]-S8-aminomethyldihydrolipoyllysine + CO2 (R03425, EC 1.4.4.2). Catalysed by glycine cleavage system P protein (glycine dehydrogenase): gcvP (U0035_07270).
2) [Protein]-S8-aminomethyldihydrolipoyllysine + Tetrahydrofolate <=> Dihydrolipoylprotein + 5,10-Methylenetetrahydrofolate + Ammonia (R04125, EC 2.1.2.10). Catalysed by glycine cleavage system T protein (aminomethyltransferase): gcvT (U0035_13650).
3) Dihydrolipoylprotein => Lipoylprotein. Dihydrolipoylprotein + NAD+ <=> Lipoylprotein + NADH + H+ (R03815, EC 1.8.1.4). Catalysed by dihydrolipoyl dehydrogenase: lpdA.
4) From the substrate of step 2: Glycine + Tetrahydrofolate => Ammonia + 5,10-Methylenetetrahydrofolate. Glycine + Tetrahydrofolate + NAD+ <=> 5,10-Methylenetetrahydrofolate + Ammonia + CO2 + NADH + H+ (R01221, EC 1.4.1.27). Catalysed by glycine cleavage system P protein (glycine dehydrogenase): gcvP; dihydrolipoyl dehydrogenase: lpdA; glycine cleavage system T protein (aminomethyltransferase): gcvT; glycine cleavage system H protein: U0035_04365, gcvH (U0035_17275).

## Serine biosynthesis, glycerate-3P => serine (module M00020, complete in this genome)
1) 3-Phospho-D-glycerate => 3-Phosphonooxypyruvate. 3-Phospho-D-glycerate + NAD+ <=> 3-Phosphonooxypyruvate + NADH + H+ (R01513, EC 1.1.1.95). Catalysed by D-3-phosphoglycerate dehydrogenase / 2-oxoglutarate reductase: U0035_04215, U0035_10620.
2) 3-Phosphonooxypyruvate => O-Phospho-L-serine. O-Phospho-L-serine + 2-Oxoglutarate <=> 3-Phosphonooxypyruvate + L-Glutamate (R04173, EC 2.6.1.52). Catalysed by phosphoserine aminotransferase: serC (U0035_04220).
3) O-Phospho-L-serine => L-Serine. O-Phospho-L-serine + H2O <=> L-Serine + Orthophosphate (R00582, EC 3.1.3.3). Catalysed by phosphoserine phosphatase: U0035_17810.

## Cysteine biosynthesis, serine => cysteine (module M00021, complete in this genome)
1) L-Serine => O-Acetyl-L-serine. L-Serine + Acetyl-CoA <=> O-Acetyl-L-serine + CoA (R00586, EC 2.3.1.30). Catalysed by serine O-acetyltransferase: epsC (U0035_10885), epsC (U0035_11260).
2) O-Acetyl-L-serine + Hydrogen sulfide => L-Cysteine. O-Acetyl-L-serine + Hydrogen sulfide <=> L-Cysteine + Acetate (R00897, EC 2.5.1.47). Catalysed by cysteine synthase: U0035_02220, cysK (U0035_11265).

## Phosphate acetyltransferase-acetate kinase pathway, acetyl-CoA => acetate (module M00579, complete in this genome)
1) Acetyl-CoA <=> Acetyl phosphate. Acetyl-CoA + Orthophosphate <=> CoA + Acetyl phosphate (R00230, EC 2.3.1.8). Catalysed by phosphate acetyltransferase: pta (U0035_03500).
2) Acetyl phosphate <=> Acetate. ATP + Acetate <=> ADP + Acetyl phosphate (R00315, EC 2.7.2.1). Catalysed by acetate kinase: U0035_03495.

## Reductive citrate cycle (Arnon-Buchanan cycle) (module M00173, partly present)
1) Acetyl-CoA <=> Pyruvate. 2 Reduced ferredoxin + Acetyl-CoA + CO2 + 2 H+ <=> 2 Oxidized ferredoxin + Pyruvate + CoA (R01196, EC 1.2.7.11). Catalysed by 2-oxoglutarate/2-oxoacid ferredoxin oxidoreductase subunit alpha: U0035_11640; 2-oxoglutarate/2-oxoacid ferredoxin oxidoreductase subunit beta: U0035_11310.
2) Pyruvate => Phosphoenolpyruvate. Reaction R00199 or R00206. No gene is listed for this step.
3) Phosphoenolpyruvate => Oxaloacetate. Orthophosphate + Oxaloacetate <=> H2O + Phosphoenolpyruvate + CO2 (R00345, EC 4.1.1.31). Catalysed by phosphoenolpyruvate carboxylase: U0035_09450.
4) Oxaloacetate <=> (S)-Malate. Reaction R00342 (mdh), as in step 10 of module M00009.
5) (S)-Malate <=> Fumarate. Reaction R01082 (fumC), as in step 9 of module M00009.
6) Fumarate <=> Succinate. Reaction R02164 (U0035_08995, U0035_08985, U0035_09000), as in step 8 of module M00009.
7) Succinate <=> Succinyl-CoA. Reaction R00405 (sucD, sucC), as in step 7 of module M00009.
8) Succinyl-CoA <=> 2-Oxoglutarate. Reaction R01197 (U0035_11640, U0035_11310), as in the alternative to steps 4-5 of module M00009.
9) 2-Oxoglutarate <=> Isocitrate. Reaction R00267 (U0035_00595), as in step 3 of module M00009.
10) Isocitrate => cis-Aconitate. Reaction R01900 (U0035_04820, U0035_04825), as in step 2 of module M00009.
11) cis-Aconitate => Citrate. Reaction R01325 (U0035_04820, U0035_04825), as in step 2 of module M00009.
12) Citrate => (3S)-Citryl-CoA. Reaction R01322. No gene is listed for this step.
13) (3S)-Citryl-CoA => Oxaloacetate + Acetyl-CoA. Reaction R00354. No gene is listed for this step.

## Semi-phosphorylative Entner-Doudoroff pathway, gluconate => glycerate-3P (module M00308, partly present)
1) D-Gluconic acid => 2-Dehydro-3-deoxy-D-gluconate. Reaction R01538. No gene is listed for this step.
2) 2-Dehydro-3-deoxy-D-gluconate => 2-Dehydro-3-deoxy-6-phospho-D-gluconate. ATP + 2-Dehydro-3-deoxy-D-gluconate <=> ADP + 2-Dehydro-3-deoxy-6-phospho-D-gluconate (R01541, EC 2.7.1.45). Catalysed by 2-dehydro-3-deoxygluconokinase: U0035_09330.
3) 2-Dehydro-3-deoxy-6-phospho-D-gluconate <=> D-Glyceraldehyde 3-phosphate + Pyruvate (R05605, EC 4.1.2.14). Catalysed by 2-dehydro-3-deoxyphosphogluconate aldolase / (4S)-4-hydroxy-2-oxoglutarate aldolase: U0035_09320.
4) D-Glyceraldehyde 3-phosphate <=> 3-Phospho-D-glyceroyl phosphate. Reaction R01061 (gap), as in step 6 of module M00001.
5) 3-Phospho-D-glyceroyl phosphate <=> 3-Phospho-D-glycerate. Reaction R01512 (U0035_04240), as in step 7 of module M00001.

## Further reactions
- Acetyl-CoA => Malonyl-CoA. ATP + Acetyl-CoA + HCO3- <=> ADP + Orthophosphate + Malonyl-CoA (R00742, EC 6.4.1.2). Catalysed by acetyl-CoA carboxylase, biotin carboxylase subunit: accC (U0035_17925); acetyl-CoA carboxylase carboxyl transferase subunit alpha: U0035_07300; acetyl-CoA carboxylase carboxyl transferase subunit beta: accD (U0035_08310); acetyl-CoA carboxylase biotin carboxyl carrier protein: accB (U0035_17915).
- Crotonoyl-CoA <=> (S)-3-Hydroxybutanoyl-CoA. (S)-3-Hydroxybutanoyl-CoA <=> Crotonoyl-CoA + H2O (R03026, EC 4.2.1.150). Catalysed by short-chain-enoyl-CoA hydratase: U0035_11335.
- (S)-3-Hydroxybutanoyl-CoA <=> Acetoacetyl-CoA. (S)-3-Hydroxybutanoyl-CoA + NAD+ <=> Acetoacetyl-CoA + NADH + H+ (R01975, EC 1.1.1.35). Catalysed by 3-hydroxyacyl-CoA dehydrogenase: U0035_08375.
- Acetoacetyl-CoA <=> Acetyl-CoA. 2 Acetyl-CoA <=> CoA + Acetoacetyl-CoA (R00238, EC 2.3.1.9). Catalysed by acetyl-CoA C-acetyltransferase: U0035_04630.
- D-Erythrose 4-phosphate + Glycerone phosphate => Sedoheptulose 1,7-bisphosphate. Sedoheptulose 1,7-bisphosphate <=> Glycerone phosphate + D-Erythrose 4-phosphate (R01829, EC 4.1.2.13). Catalysed by fructose-bisphosphate aldolase, class II: fbaA.
- Hydrogen peroxide => Oxygen. 2 Hydrogen peroxide <=> Oxygen + 2 H2O (R00009, EC 1.11.1.6). Catalysed by catalase: U0035_22110.
- Glycine => L-Serine. 5,10-Methylenetetrahydrofolate + Glycine + H2O <=> Tetrahydrofolate + L-Serine (R00945, EC 2.1.2.1). Catalysed by glycine hydroxymethyltransferase: glyA (U0035_04780).
- Coenzyme M 7-mercaptoheptanoylthreonine-phosphate heterodisulfide => Coenzyme B + Coenzyme M. Coenzyme M 7-mercaptoheptanoylthreonine-phosphate heterodisulfide + Dihydromethanophenazine <=> Coenzyme B + Coenzyme M + Methanophenazine (R04540, EC 1.8.98.1). Catalysed by heterodisulfide reductase subunit D: U0035_08925.
- Acetate => Acetyl-CoA. ATP + Acetate + CoA <=> AMP + Diphosphate + Acetyl-CoA (R00235, EC 6.2.1.1). Catalysed by acetyl-CoA synthetase: acs (U0035_06585).
- 10-Formyltetrahydrofolate => 5,10-Methenyltetrahydrofolate. 5,10-Methenyltetrahydrofolate + H2O <=> 10-Formyltetrahydrofolate + H+ (R01655, EC 3.5.4.9). Catalysed by methylenetetrahydrofolate dehydrogenase (NADP+) / methenyltetrahydrofolate cyclohydrolase: folD (U0035_16385).
- 5,10-Methenyltetrahydrofolate => 5,10-Methylenetetrahydrofolate. 5,10-Methylenetetrahydrofolate + NADP+ <=> 5,10-Methenyltetrahydrofolate + NADPH (R01220, EC 1.5.1.5). Catalysed by methylenetetrahydrofolate dehydrogenase (NADP+) / methenyltetrahydrofolate cyclohydrolase: folD.
- 5,10-Methylenetetrahydrofolate => 5-Methyltetrahydrofolate. 5-Methyltetrahydrofolate + NAD+ <=> 5,10-Methylenetetrahydrofolate + NADH + H+ (R07168, EC 1.5.1.54). Catalysed by methylenetetrahydrofolate reductase (NADH): metF (U0035_14830).
- (S)-Malate <=> Pyruvate + CO2. (S)-Malate + NADP+ <=> Pyruvate + CO2 + NADPH + H+ (R00216, EC 1.1.1.40). Catalysed by malate dehydrogenase (oxaloacetate-decarboxylating)(NADP+): U0035_08135.
- D-Ribose 5-phosphate <=> 5-Phospho-alpha-D-ribose 1-diphosphate. ATP + D-Ribose 5-phosphate <=> AMP + 5-Phospho-alpha-D-ribose 1-diphosphate (R01049, EC 2.7.6.1). Catalysed by ribose-phosphate pyrophosphokinase: U0035_04075.
- 2-Oxoglutarate <=> L-Glutamate. L-Glutamate + NADP+ + H2O <=> 2-Oxoglutarate + Ammonia + NADPH + H+ (R00248, EC 1.4.1.3). Catalysed by glutamate dehydrogenase (NAD(P)+): U0035_06475.
- Pyruvate => Acetyl-CoA. Pyruvate + CoA + NAD+ <=> Acetyl-CoA + CO2 + NADH + H+ (R00209, EC 1.2.1.104). Catalysed by pyruvate dehydrogenase E1 component subunit alpha: pdhA (U0035_02570); pyruvate dehydrogenase E1 component subunit beta: U0035_18810; dihydrolipoyl dehydrogenase: lpdA; pyruvate dehydrogenase E2 component (dihydrolipoyllysine-residue acetyltransferase): U0035_18460.
- (S)-3-Hydroxybutanoyl-CoA <=> Acetoacetyl-CoA. (S)-3-Hydroxybutanoyl-CoA + NADP+ <=> Acetoacetyl-CoA + NADPH + H+ (R01976, EC 1.1.1.157). Catalysed by 3-hydroxybutyryl-CoA dehydrogenase: U0035_17530.
- 2-Oxoglutarate => Succinyl-CoA. 2-Oxoglutarate + CoA + NAD+ <=> Succinyl-CoA + CO2 + NADH + H+ (R08549, EC 1.2.1.105). Catalysed by 2-oxoglutarate dehydrogenase E1 component: U0035_07945; dihydrolipoyl dehydrogenase: lpdA; 2-oxoglutarate dehydrogenase E2 component (dihydrolipoamide succinyltransferase): odhB, U0035_09240.
- alpha-D-Glucose 6-phosphate <=> beta-D-Fructose 6-phosphate (R02740, EC 5.3.1.9). Catalysed by glucose-6-phosphate isomerase: pgi.
- L-Serine => Ammonia + Pyruvate. L-Serine <=> Pyruvate + Ammonia (R00220, EC 4.3.1.17, 4.3.1.19). Catalysed by L-serine dehydratase: U0035_08095; threonine dehydratase: ilvA (U0035_18175).
- D-Gluconic acid => 6-Phospho-D-gluconate. ATP + D-Gluconic acid <=> ADP + 6-Phospho-D-gluconate (R01737, EC 2.7.1.12). Catalysed by gluconokinase: U0035_21135.
- D-Glucono-1,5-lactone => D-Gluconic acid. D-Glucono-1,5-lactone + H2O <=> D-Gluconic acid (R01519, EC 3.1.1.17). Catalysed by gluconolactonase: U0035_09760.

## Modules complete in this genome
- Serine biosynthesis, glycerate-3P => serine (M00020)
- Cysteine biosynthesis, serine => cysteine (M00021)
- Citrate cycle, first carbon oxidation, oxaloacetate => 2-oxoglutarate (M00010)
- Citrate cycle, second carbon oxidation, 2-oxoglutarate => oxaloacetate (M00011)
- Glycolysis, core module involving three-carbon compounds (M00002)
- Pentose phosphate pathway (Pentose phosphate cycle) (M00004)
- PRPP biosynthesis, ribose-5P => PRPP (M00005)
- Pentose phosphate pathway, oxidative phase, glucose-6P => ribulose-5P (M00006)
- Glycolysis (Embden-Meyerhof pathway), glucose => pyruvate (M00001)
- Pentose phosphate pathway, non-oxidative phase, fructose-6P => ribose-5P (M00007)
- Citrate cycle (TCA cycle, Krebs cycle) (M00009)
- Glycine cleavage system (M00621)
- Phosphate acetyltransferase-acetate kinase pathway, acetyl-CoA => acetate (M00579)
- CAM (Crassulacean acid metabolism), dark (M00168)
- Pyruvate oxidation, pyruvate => acetyl-CoA (M00307)
- Methylcitrate cycle (M00982)
